One subsystem of iCTH669 (Wheaties91/ctherm_tsacch_coculture), a genome-scale metabolic model of an organism or community that the file does not name: 8 reactions and 4 genes.
The model file names no subsystems; reactions are grouped by the subsystem or pathway that their identifiers have in BiGG, VMH, KEGG or MetaCyc, so a group may be only a fragment of its pathway.

1. Dihydropteroate synthase, EC 2.5.1.15
   ABEE_c + 6 hydroxymethyl dihydropterin c → Dihydropteroate_c + H2O_c  (cytosol)
   Genes: GenBank_dihydropteroate_synthase_Clo1313_0168

2. GTP 7,8-8,9-dihydrolase Folate biosynthesis EC:3.5.4.16
   GTP_c + H2O_c → Formamidopyrimidine nucleoside triphosphate  (cytosol)
   Genes: GenBank_GTP_cyclohydrolase_I_Clo1313_2876

3. Formamidopyrimidine nucleoside triphosphate 7,8-8,9-dihydrolase Folate biosynthesis EC:3.5.4.16
   Formamidopyrimidine nucleoside triphosphate + H2O_c → 2,5-Diaminopyrimidine nucleoside triphosphate + Formate_c + H plus c  (cytosol)
   Genes: GenBank_GTP_cyclohydrolase_I_Clo1313_2876

4. 2,5-Diaminopyrimidine nucleoside triphosphate mutase, EC 3.5.4.16
   2,5-Diaminopyrimidine nucleoside triphosphate ⇌ 2,5-Diamino-6-(5'-triphosphoryl-3',4'-trihydroxy-2'-oxopentyl)- amino-4-oxopyrimidine  (cytosol)
   Genes: GenBank_GTP_cyclohydrolase_I_Clo1313_2876

5. 5,6,7,8-Tetrahydrofolate:NAD+ oxidoreductase, EC 1.5.1.3
   Folate_c + 2 H plus c + 2 NADH_c → 2 NAD_c + Tetrahydrofolate_c  (cytosol)
   Genes: GenBank_dihydrofolate_reductase_region_Clo1313_1031

6. Dihydrofolate:NAD+ oxidoreductase, EC 1.5.1.3
   Dihydrofolate_c + NAD_c → Folate_c + H plus c + NADH_c  (cytosol)
   Genes: GenBank_dihydrofolate_reductase_region_Clo1313_1031

7. 5,6,7,8-Tetrahydrofolate:NADP+ oxidoreductase, EC 1.5.1.3
   Folate_c + 2 H plus c + 2 NADPH_c → 2 NADP_c + Tetrahydrofolate_c  (cytosol)
   Genes: GenBank_dipicolinate_synthase_subunit_A_Clo1313_1801 or GenBank_dihydrofolate_reductase_region_Clo1313_1031

8. 2-Amino-4-hydroxy-6-(erythro-1,2,3-trihydroxypropyl) dihydropteridine triphosphate 7,8-8,9-dihydrolase Folate biosynthesis EC:3.5.4.16
   7 8 Dihydroneopterin 3 triphosphate c + H2O_c → 2,5-Diamino-6-(5'-triphosphoryl-3',4'-trihydroxy-2'-oxopentyl)- amino-4-oxopyrimidine  (cytosol)
   Genes: GenBank_GTP_cyclohydrolase_I_Clo1313_2876

Genes: GenBank_GTP_cyclohydrolase_I_Clo1313_2876, GenBank_dihydrofolate_reductase_region_Clo1313_1031, GenBank_dipicolinate_synthase_subunit_A_Clo1313_1801, GenBank_dihydropteroate_synthase_Clo1313_0168

Subsystem: Folate biosynthesis